1283.980 (emmamglass/PATHGENN), a genome-scale metabolic model of Staphylococcus haemolyticus: subsystems with one or two reactions
The model file names no subsystems; reactions are grouped by the subsystem or pathway that their identifiers have in BiGG, VMH, KEGG or MetaCyc, so a group may be only a fragment of its pathway.
Gene identifiers with a prefix, such as sha:SH1052, appear to be sequence matches in KEGG and can belong to other species.

1. Glu-Trna(Gln):L-Glutamine Amido-Ligase(Adp-Forming), EC 6.3.5.7
   Glu-tRNA(Gln) + H2O + ATP + L-Glutamine ⇌ Gln-tRNA(Gln) + ADP + Phosphate + L-Glutamate + H+  (cytosol)
   Genes: sha:SH1052 or sha:SH1051 or sha:SH1053
2. Asp-tRNA(Asn):L-glutamine amido-ligase (ADP-forming), EC 6.3.5.6
   Asn-tRNA(Asn) + ADP + Phosphate + L-Glutamate + 2 H+ ⇌ Asp-tRNA(Asn) + H2O + ATP + L-Glutamine  (cytosol)
   Genes: sha:SH1052 or sha:SH1051 or sha:SH1053
Subsystem: Aminoacyl-tRNA biosynthesis

1. ATP:lipoate adenylyltransferase, EC 2.7.7.63
   (R)-Lipoic acid + ATP → PPi + Lipoyl-AMP  (cytosol)
   Genes: elm:ELI_1701 or chy:CHY_0495 or shh:ShL2_00179 or shh:ShL2_01793
2. rxn07585, EC 2.7.7.63
   Lipoyl-AMP + Apoprotein ⇌ Protein N6-(lipoyl)lysine + AMP + 2 H+  (cytosol)
   Genes: elm:ELI_1701 or chy:CHY_0495 or shh:ShL2_00179 or shh:ShL2_01793
Subsystem: Lipoic acid metabolism

1. Alcohol:Nad+ Oxidoreductase, EC 1.1.1.1
   (2-Naphthyl)methanol + NAD ⇌ 2-Naphthaldehyde + NADH + H+  (cytosol)
   Genes: efa:EF0111 or sha:SH0373 or reh:H16_B1699 or std:SPPN_10495
2. 1-Hydroxymethylnaphthalene:Nad+ Oxidoreductase, EC 1.1.1.1
   1-Naphthalenemethanol + NAD ⇌ 1-Naphthaldehyde + NADH + H+  (cytosol)
   Genes: efa:EF0111 or sha:SH0373 or reh:H16_B1699 or std:SPPN_10495
Subsystem: Naphthalene degradation

1. 3,4-Dihydroxyphenylglycolaldehyde Reductase, EC 1.1.1.1
   3,4-Dihydroxymandelaldehyde + NADH + H+ ⇌ 3,4-Dihydroxyphenylethyleneglycol + NAD  (cytosol)
   Genes: efa:EF0111 or sha:SH0373 or reh:H16_B1699 or std:SPPN_10495
2. 3-Fumarylpyruvate Fumarylhydrolase, EC 3.7.1.-, 3.7.1.20, 3.7.1.5
   3-Fumarylpyruvate + H2O → Pyruvate + H+ + Fumarate  (cytosol)
   Genes: gsr:GS3922_09205
Subsystem: Tyrosine metabolism

1. Retinol Dehydrogenase, EC 1.1.1.1, 1.1.1.105
   Retinol + NAD ⇌ Retinal + NADH + H+  (cytosol)
   Genes: efa:EF0111 or sha:SH0373 or reh:H16_B1699 or std:SPPN_10495
Subsystem: Retinol metabolism

1. 2-Oxoglutarate dehydrogenase complex, EC 1.2.1.M9, 1.2.4.2, 1.8.1.4
   NAD + CoA + 2-Oxoglutarate ⇌ NADH + CO2 + Succinyl-CoA  (cytosol)
   Genes: sha:SH1493 or sha:SH1492 or sha:SH1856 or sha:SH0227 or shh:ShL2_00146 or sha:SH1397
Subsystem: superpathway of cytosolic glycolysis (plants), pyruvate dehydrogenase and TCA cycle

1. S-Adenosyl-L-Methionine:Dtdp-3-Amino-3,4,6-Trideoxy-Alpha-D-Glucopyranose 3-N,N-Dimethyltransferase, EC 2.1.1.234
   2 S-Adenosyl-L-methionine + dTDP-3-amino-3,4,6-trideoxy-alpha-D-glucose → dTDP-alpha-D-desosamine + 2 S-Adenosyl-homocysteine + 2 H+  (cytosol)
   Genes: ag:AAG13912
Subsystem: Polyketide sugar unit biosynthesis

1. Phosphoenolpyruvate:glycerone phosphotransferase, EC 2.7.1.121
   Phosphoenolpyruvate + Glycerone → Glycerone-phosphate + Pyruvate  (cytosol)
   Genes: sha:SH2244 or cai:Caci_1098 or shh:ShL2_02090 or sha:SH2243
Subsystem: glycerol degradation V

1. 1D-myo-Inositol 1-phosphate phosphohydrolase, EC 3.1.3.25
   Inositol 1-phosphate + H2O → L-Inositol + Phosphate  (cytosol)
   Genes: shh:ShL2_02436 or sha:SH0746 or eat:EAT1b_2794 or sha:SH1845
2. 1D-myo-Inositol 4-phosphate phosphohydrolase, EC 3.1.3.25
   Inositol 4-phosphate + H2O → Phosphate + L-Inositol  (cytosol)
   Genes: shh:ShL2_02436 or sha:SH0746 or eat:EAT1b_2794 or sha:SH1845
Subsystem: Inositol phosphate metabolism

1. 4-amino-5-aminomethyl-2-methylpyrimidine aminohydrolase, EC 3.5.99.2
   NH3 + Toxopyrimidine → (4-amino-2-methylpyrimidin-5-yl)methanaminium + H2O + H+  (cytosol)
   Genes: sha:SH0940
Subsystem: base-degraded thiamine salvage

1. Glutathione: 15-HPETE oxidoreductase, EC 1.11.1.9
   15(S)-HPETE + 2 GSH → Oxidized glutathione + 15(S)-HETE + H2O  (cytosol)
   Genes: shh:ShL2_01538
2. Glutathione: 5-HPETE oxidoreductase, EC 1.11.1.9
   5(S)-HPETE + 2 GSH → 5-HETE + H2O + Oxidized glutathione  (cytosol)
   Genes: shh:ShL2_01538
Subsystem: Arachidonic acid metabolism

1. acetyl-CoA:demethylphosphinothricin N-acetyltransferase, EC 2.3.1.-, 2.3.1.183
   Demethylphosphinothricin + Acetyl-CoA ⇌ N-Adpt + CoA + H+  (cytosol)
   Genes: mmw:Mmwyl1_0493
Subsystem: Phosphonate and phosphinate metabolism

1. Carbonic acid hydro-lyase, EC 4.2.1.1
   H+ + H2CO3 ⇌ H2O + CO2  (cytosol)
   Genes: alg:AQULUS_11450 or fre:Franean1_5226
Subsystem: cyanate degradation

1. 5-fluoromuconolactone lactonohydrolase, EC 3.1.1.45
   5-Fluoromuconolactone + H2O ⇌ F- + 2 H+ + Maleylacetate  (cytosol)
   Genes: llu:AKJ09_01258
2. 4-fluoromuconolactone lactonohydrolase, EC 3.1.1.45
   4-Fluoromuconolactone + H2O ⇌ 2 H+ + F- + Maleylacetate  (cytosol)
   Genes: llu:AKJ09_01258
Subsystem: Fluorobenzoate degradation

1. Dienelactone Hydrolase, EC 3.1.1.45
   2-Chloro-5-methyl-cis-dienelactone + H2O ⇌ 2-Chloro-5-methylmaleylacetate + H+  (cytosol)
   Genes: llu:AKJ09_01258
2. Dienelactone Hydrolase, EC 3.1.1.45
   3-Chloro-2-methylmaleylacetate + H+ → 3-Chloro-2-methyldienelactone + H2O  (cytosol)
   Genes: llu:AKJ09_01258
Subsystem: Toluene degradation

1. Transketolase, Putative, EC 2.2.1.1
   D-fructose-6-phosphate + Glyceraldehyde3-phosphate ⇌ D-Xylulose5-phosphate + D-Erythrose4-phosphate  (cytosol)
   Genes: apv:Apar_0129 or shh:ShL2_01442
2. Sedoheptulose 1,7-Bisphosphate D-Glyceraldehyde-3-Phosphate-Lyase, EC 4.1.2.-, 4.1.2.13
   D-Erythrose4-phosphate + Glycerone-phosphate ⇌ Sedoheptulose 1,7-bisphosphate  (cytosol)
   Genes: sha:SH0450 or sha:SH0910
Subsystem: Carbon fixation in photosynthetic organisms

1. Farnesyl-diphosphate:farnesyl-diphosphate farnesyltransferase, EC 2.5.1.-, 2.5.1.103, 2.5.1.21
   2 Farnesyldiphosphate → PPi + H+ + Presqualene diphosphate  (cytosol)
   Genes: sha:SH0490
Subsystem: Steroid biosynthesis

1. Propionate--Coa Ligase, EC 6.2.1.1, 6.2.1.17
   ATP + CoA + Propionate → Propionyl-CoA + PPi + AMP + H+  (cytosol)
   Genes: shh:ShL2_01077 or sha:SH0436 or lok:Loa_02491
Subsystem: beta-alanine biosynthesis II

1. Beta-D-Glucosyl-2-Coumarinate Glucohydrolase, EC 3.2.1.21
   beta-D-Glucosyl-2-coumarinate + H2O ⇌ 2-Coumarinate + beta-D-Glucose  (cytosol)
   Genes: now:GBF35_11770 or mfol:DXT68_14260
2. S-Adenosyl-L-Methionine:Caffeoyl-Coa 3-O-Methyltransferase, EC 2.1.1.104
   5-Hydroxyferuloyl-CoA + S-Adenosyl-L-methionine ⇌ Sinapoyl-CoA + S-Adenosyl-homocysteine + H+  (cytosol)
   Genes: bce:BC4378
Subsystem: Phenylpropanoid biosynthesis

1. D-Ribose Pyranase, EC 5.-.-.-, 5.4.99.-, 5.4.99.62
   Ribose ⇌ beta-D-Ribofuranose  (cytosol)
   Genes: sha:SH0176
Subsystem: ribose phosphorylation

1. Itaconate--CoA ligase (ADP-forming), EC 6.2.1.5
   Itaconate + ATP + CoA ⇌ Itaconyl-CoA + ADP + Phosphate  (cytosol)
   Genes: sha:SH1668 or sha:SH1667
Subsystem: C5-Branched dibasic acid metabolism

1. rxn07573, EC 1.1.1.-
   3-Oxostearoyl-CoA + NADPH + H+ ⇌ 3-Hydroxystearoyl-CoA + NADP  (cytosol)
   Genes: pfib:PI93_015370 or sha:SH1633 or mby:MSBRM_2104 or sha:SH1683 or pcag:NCTC12856_01587 or mfun:GXM21_03100
Subsystem: Biosynthesis of unsaturated fatty acids

1. 1-deoxy-1-imino-D-erythrose 4-phosphate synthase, EC 2.2.1.1
   Aminofructose 6-phosphate + ribose-5-phosphate ⇌ Iminoerythrose 4-phosphate + Sedoheptulose7-phosphate  (cytosol)
   Genes: apv:Apar_0129 or shh:ShL2_01442
Subsystem: Biosynthesis of ansamycins

1. Sulfatide sulfohydrolase, EC 3.1.6.1, 3.1.6.8
   Sulfatide + H2O ⇌ Cerebroside + Sulfate + H+  (cytosol)
   Genes: vir:X953_15095
2. Sphinganine Nadp 3 Oxidoreductase, EC 1.1.1.102
   Sphinganine + NADP ⇌ 3-Dehydrosphinganine + NADPH + H+  (cytosol)
   Genes: flm:MY04_4436
Subsystem: Sphingolipid metabolism

1. D-Arabinose-5-Phosphate Aldose-Ketose-Isomerase, EC 5.3.1.13
   D-Ribulose5-phosphate ⇌ D-Arabinose5-phosphate  (cytosol)
   Genes: salt:AO058_08030 or sgy:Sgly_1598
Subsystem: superpathway of (Kdo)2-lipid A biosynthesis

1. Pyruvate Dehydrogenase, EC 1.2.1.-, 1.2.1.M10, 1.2.4.1
   NAD + CoA + Pyruvate ⇌ NADH + CO2 + Acetyl-CoA  (cytosol)
   Genes: ppd:Ppro_1027 or sha:SH1856 or sha:SH1858 or sha:SH1857 or fpf:DCC35_08600 or sha:SH0227 or shh:ShL2_00146 or sha:SH1859 or sha:SH1397 or shh:ShL2_00149
Subsystem: pyruvate fermentation to acetate and lactate I

1. rxn03704, EC 1.13.11.2
   3-Vinylcatechol + O2 → 2-Hydroxy-6-oxoocta-2,4,7-trienoate + H+  (cytosol)
   Genes: sha:SH0549 or sha:SH1720
2. Acrylamidase, EC 3.5.1.4
   Acrylamide + H2O → Acrylate + NH3  (cytosol)
   Genes: lagg:B0E33_10030 or vei:Veis_0353
Subsystem: Styrene degradation

1. Atech2, EC 4.2.1.119, 4.2.1.17, 4.2.1.55
   3-Hydroxybutanoyl-CoA ⇌ H2O + Crotonyl-CoA  (cytosol)
   Genes: dex:HWD60_13890
Subsystem: unsaturated, even numbered fatty acid beta-oxidation

1. epsilon-Caprolactone lactonohydrolase, EC 3.1.1.-, 3.1.1.17
   2-Oxepanone + H2O → 6-Hydroxyhexanoate + H+  (cytosol)
   Genes: sez:Sez_0446 or lyg:C1N55_02070 or seq:SZO_15360
Subsystem: Caprolactam degradation

1. R07385, EC 3.1.4.4
   Plasmenylethanolamine + H2O ⇌ Aminoethanol + 2-Acyl-1-(1-alkenyl)-sn-glycero-3-phosphate + H+  (cytosol)
   Genes: fsi:Flexsi_0525
Subsystem: Ether lipid metabolism

1. ATP:molybdopterin adenylyltransferase, EC 2.7.7.75
   Molybdopterin + ATP ⇌ 5'-O-{[({[(5aR,8R,9aR)-2-amino-4-oxo-6-sulfanyl-7-sulfido-3,5,5a,8,9a,10-hexahydro-4H-pyrano[3,2-g]pteridin-8-yl]methoxy}phosphinato)oxy]phosphinato}adenosine + PPi  (cytosol)
   Genes: sha:SH0777
2. Adenylyl-Molybdopterin:Molybdate Molybdate Transferase (Amp-Forming), EC 2.10.1.1
   Molybdate + H+ + 5'-O-{[({[(5aR,8R,9aR)-2-amino-4-oxo-6-sulfanyl-7-sulfido-3,5,5a,8,9a,10-hexahydro-4H-pyrano[3,2-g]pteridin-8-yl]methoxy}phosphinato)oxy]phosphinato}adenosine ⇌ Mo-molybdopterin + H2O + AMP  (cytosol)
   Genes: sha:SH0779 or iva:Isova_2221 or aai:AARI_04680
Subsystem: molybdenum cofactor biosynthesis

1. Udp-N-Acetyl-D-Glucosamine:Undecaprenyl-Phosphate N-Acetyl-D-Glucosamine Phosphotransferase, EC 2.7.8.33
   UDP-N-acetylglucosamine + Undecaprenylphosphate ⇌ Undecaprenyl diphospho N-acetyl-glucosamine + UMP  (cytosol)
   Genes: sha:SH2144
Subsystem: enterobacterial common antigen biosynthesis

1. O3-Acetyl-L-serine acetate-lyase (adding hydrogen sulfide), EC 2.5.1.47
   O-Acetyl-L-serine + Selenide ⇌ Acetate + Selenocysteine  (cytosol)
   Genes: laca:LAC1533_0130 or sha:SH2497
Subsystem: superpathway of seleno-compound metabolism

1. Propanoyl-Coa:Nadp+ 2-Oxidoreductase, Nucleus, EC 1.3.1.-, 1.3.1.84
   NADP + Propionyl-CoA ⇌ NADPH + H+ + Acrylyl-CoA  (cytosol)
   Genes: sha:SH0683
Subsystem: Carbon fixation pathways in prokaryotes

1. Atp:3'-Dephospho-Coa 5-Triphosphoribosyltransferase, EC 2.4.2.52, 2.7.8.25
   ATP + Dephospho-CoA ⇌ 2'-(5''-triphosphoribosyl)-3'-dephospho-CoA + Adenine  (cytosol)
   Genes: auh:AWM75_07060
Subsystem: citrate lyase activation

1. FMN reductase, EC 1.5.1.-, 1.5.1.29, 1.5.1.38
   NADPH + FMN + H+ ⇌ NADP + FMNH2  (cytosol)
   Genes: ava:Ava_2443 or shh:ShL2_02365
Subsystem: Butirosin and neomycin biosynthesis

1. acetyl-CoA:dTDP-3-amino-3,6-dideoxy-alpha-D-galactopyranose 3-N-acetyltransferase, EC 2.3.1.197
   dTDP-3-amino-3,6-dideoxy-alpha-D-galactopyranose + Acetyl-CoA → dTDP-3-N-acetyl-alpha-D-fucosamine + CoA + H+  (cytosol)
   Genes: ag:AAS55721
Subsystem: dTDP-3-acetamido-alpha-D-fucose biosynthesis

1. Hydroxymethylglutaryl Coa Synthase, Mitochondrial, EC 2.3.3.10, 4.1.3.5
   Acetoacetyl-CoA + H2O + Acetyl-CoA → HMG-CoA + CoA + H+  (cytosol)
   Genes: sscu:CEP64_13570 or sha:SH0508
Subsystem: Synthesis and degradation of ketone bodies

1. R06113, EC 3.2.1.122, 3.2.1.93
   H2O + Trehalose 6-phosphate ⇌ beta-D-Glucose + beta-D-Glucose 6-phosphate  (cytosol)
   Genes: sha:SH2537
Subsystem: trehalose degradation I (low osmolarity)

1. epiandrosterone:NAD+ oxidoreductase, EC 1.1.1.51
   Epiandrosterone + NAD ⇌ Androstanedione + NADH + H+  (cytosol)
   Genes: thd:BHV28_12810
2. Dehydroepiandrosterone:Nad+ Oxidoreductase, EC 1.1.1.145, 1.1.1.51
   NAD + DHA ⇌ 5-Androstene-3,17-dione + NADH + H+  (cytosol)
   Genes: thd:BHV28_12810
Subsystem: Steroid degradation

1. RXN-9458.ce
   2 Fe2+ [extracellular] → 2 Fe2+ [cytosol]
Subsystem: iron reduction and absorption

1. rxn47799_c, EC 1.8.98.6
   CoM + HTP + 2 Reduced-ferredoxins + 2 CO2 → CoM-S-S-CoB + 2 Oxidized-ferredoxins + 2 Formate  (cytosol)
Subsystem: coenzyme B/coenzyme M regeneration V (formate-dependent)

1. L-Aspartate-4-Semialdehyde Hydro-Lyase (Adding Pyruvate And Cyclizing), EC 4.2.1.52
   Pyruvate + L-Aspartate4-semialdehyde → Dihydrodipicolinate + 2 H2O + H+  (cytosol)
Subsystem: L-lysine biosynthesis I

1. Udp-N-Acetyl-D-Mannosamine:N-Acetyl-Beta-D-Glucosaminyldiphosphoundecaprenol Beta-1,4-N-Acetylmannosaminyltransferase, EC 2.4.1.187
   Undecaprenyl diphospho N-acetyl-glucosamine + UDP-N-acetyl-D-mannosamine → N-Acetyl-beta-D-mannosaminyl-1,4-N-acetyl-D- glucosaminyldiphosphoundecaprenol + UDP  (cytosol)
Subsystem: poly(ribitol phosphate) wall teichoic acid biosynthesis I (B. subtilis)

1. rxn43778_c, EC 1.8.7.3
   CoM + HTP + 2 Oxidized-ferredoxins → 2 H+ + CoM-S-S-CoB + 2 Reduced-ferredoxins  (cytosol)
Subsystem: coenzyme B/coenzyme M regeneration II (ferredoxin-dependent)

1. Farnesyl Diphosphate:Isopentenyl Diphosphate Farnesyl Cistransferase, EC 2.5.1.-
   Isopentenyldiphosphate + Farnesyldiphosphate → trans,trans,cis-Geranylgeranyl diphosphate + PPi + H+  (cytosol)
Subsystem: rubber biosynthesis

1. L-aspartate transport via diffusion (extracellular to periplasm)
   L-Aspartate [extracellular] → L-Aspartate [cytosol]
2. L-alanine transport via diffusion (extracellular to periplasm)
   L-Alanine [extracellular] → L-Alanine [cytosol]
Subsystem: C4 photosynthetic carbon assimilation cycle, NAD-ME type